lane121s003958_shovill (franciscozorrilla/soil_auxo): Cysteine Metabolism
Organism: an organism or community that the file does not name
15 reactions and 15 genes.
The model file names no subsystems; reactions are grouped by the subsystem or pathway that their identifiers have in BiGG, VMH, KEGG or MetaCyc, so a group may be only a fragment of its pathway.

reaction | equation | compartment | EC | gene rule | PMID
Alanyl aminopeptidase (cys-gly) | Cys Gly + H2O -> L-Cysteine + Glycine | cytosol | 3.4.11.1, 3.4.11.2, 3.4.11.23, 3.4.13.-, 3.4.13.18 | contig00002_302 or contig00029_38 | -
Cysteine Desulfhydrase | L-Cysteine + H2O -> Hydrogen sulfide + Ammonium + Pyruvate | cytosol | 4.4.1.1, 4.4.1.28, 4.4.1.8 | contig00024_2 | -
Cysteine synthase | O-Acetyl-L-serine + Hydrogen sulfide -> Acetate + L-Cysteine + H+ | cytosol | 2.5.1.47, 2.5.1.65 | contig00010_120 or contig00032_20 | -
Cysteine desulfurase | L-Cysteine <-> L-Alanine + Sulfur | cytosol | - | contig00029_38 | -
Cysteine synthase | O-Acetyl-L-serine + Hydrogen sulfide -> Acetate + L-Cysteine + H+ | cytosol | 2.5.1.47, 2.5.1.65 | contig00019_54 | -
Sulfate adenyltransferase | ATP + GTP + H2O + Sulfate -> Adenosine 5'-phosphosulfate + GDP + Phosphate + Diphosphate | cytosol | 2.7.7.4 | contig00004_323 | -
Adenylyl-sulfate kinase | Adenosine 5'-phosphosulfate + ATP -> ADP + H+ + 3'-Phosphoadenylyl sulfate | cytosol | 2.7.1.25 | contig00006_140 | -
Phosphoadenylyl-sulfate reductase (thioredoxin) | 3'-Phosphoadenylyl sulfate + Reduced thioredoxin -> 2 H+ + Adenosine 3',5'-bisphosphate + Sulfite + Oxidized thioredoxin | cytosol | 1.8.4.8 | contig00004_230 or contig00004_65 or contig00025_67 or contig00035_9 | -
3',5'-bisphosphate nucleotidase | H2O + Adenosine 3',5'-bisphosphate -> AMP + Phosphate | cytosol | 3.1.3.7, 3.1.3.97 | - | -
Sulfite reductase (NADPH2) | 5 H+ + 3 Nicotinamide adenine dinucleotide phosphate - reduced + Sulfite -> 3 H2O + Hydrogen sulfide + 3 Nicotinamide adenine dinucleotide phosphate | cytosol | 1.8.1.2 | - | -
Phosphoadenylyl-sulfate reductase (glutaredoxin) | Glutaredoxin (reduced) + 3'-Phosphoadenylyl sulfate -> Glutaredoxin (oxidized) + 2 H+ + Adenosine 3',5'-bisphosphate + Sulfite | cytosol | 1.8.4.8 | contig00001_26 or contig00011_70 | -
Serine O-acetyltransferase | Acetyl-CoA + L-Serine <-> O-Acetyl-L-serine + Coenzyme A | cytosol | 2.3.1.30 | contig00025_14 | -
Cysteine synthase  Thiosulfate | O-Acetyl-L-serine + Reduced thioredoxin + Thiosulfate -> Acetate + L-Cysteine + H+ + Sulfite + Oxidized thioredoxin | cytosol | 2.5.1.47, 2.5.1.49, 4.2.99.8 | contig00019_54 | -
O-acetyl-L-serine sulfhydrylase | O-Acetyl-L-serine + Thiosulfate -> Acetate + S-Sulfo-L-cysteine | cytosol | 2.5.1.47 | contig00019_54 or contig00024_2 | -
S-sulfo-L-cysteine sulfite lyase | 2 Reduced glutathione + S-Sulfo-L-cysteine -> L-Cysteine + Oxidized glutathione + H+ + Sulfite | cytosol | - | - | -

Genes: contig00006_140, contig00019_54, contig00002_302, contig00029_38, contig00024_2, contig00010_120, contig00032_20, contig00004_230, contig00004_65, contig00025_67, contig00035_9, contig00001_26, contig00011_70, contig00004_323, contig00025_14